571.706 (emmamglass/ProbioticsAndWomensHealth): Propanoate metabolism
Organism: Klebsiella oxytoca
16 reactions and 30 genes.
The model file names no subsystems; reactions are grouped by the subsystem or pathway that their identifiers have in BiGG, VMH, KEGG or MetaCyc, so a group may be only a fragment of its pathway.
The model names genes by KEGG entries, such as klw:DA718_05380. These are probably homologs, not this organism's own genes.

1. ATP:propanoate phosphotransferase (rxn28091_c), EC 2.7.2.1, 2.7.2.15
   Propionate + ATP ⇌ Propionyl phosphate + ADP  (cytosol)
   Genes: klw:DA718_05380 or kox:KOX_26435

2. PTAALT-RXN (rxn28107_c), EC 2.3.1.-, 2.3.1.222, 2.3.1.8
   Phosphate + Propionyl-CoA ⇌ CoA + Propionyl phosphate  (cytosol)
   Genes: koe:A225_0653 or rtg:NCTC13098_06494 or kox:KOX_01490 or kox:KOX_26440

3. Propane-1,2-Diol Hydro-Lyase (rxn15325_c), EC 4.2.1.28
   (2S)-propane-1,2-diol → Propanal + H2O  (cytosol)
   Genes: stm:STM2040 or kox:KOX_01465 or kox:KOX_01460

4. Propane-1,3-diol:NAD+ 1-oxidoreductase (rxn01710_c), EC 1.1.1.1, 1.1.1.202
   NADH + H+ + Propanal ⇌ Optal + NAD  (cytosol)
   Genes: yel:LC20_02023 or koe:A225_0657 or sty:STY2257

5. ATP:propanoate adenyltransferase (rxn35418_c), EC 6.2.1.1, 6.2.1.17
   ATP + Propionate → Propionyladenylate + PPi  (cytosol)
   Genes: hyb:Q5W_03760 or kox:KOX_08465

6. Propionyladenylate:Coa Propionyltransferase (rxn35424_c), EC 6.2.1.1, 6.2.1.17
   CoA + Propionyladenylate ⇌ AMP + H+ + Propionyl-CoA  (cytosol)
   Genes: hyb:Q5W_03760 or kox:KOX_08465

7. 2-Oxobutanoate formate lyase (rxn35425_c), EC 2.3.1.-, 2.3.1.54
   CoA + 2-Oxobutyrate ⇌ Formate + Propionyl-CoA  (cytosol)
   Genes: klw:DA718_17690 or koe:A225_1876 or kox:KOX_15975 or pca:Pcar_1397 or psts:E05_10490

8. Lactoyl-Coa:Propanoate Coa-Transferase (rxn01056_c), EC 2.8.3.-, 2.8.3.1
   Lactoyl-CoA + Propionate ⇌ Propionyl-CoA + L-Lactate  (cytosol)
   Genes: koy:J415_07695

9. Propanoate:CoA ligase (ADP-forming) (rxn00669_c), EC 6.2.1.13
   Propionate + ATP + CoA ⇌ ADP + Phosphate + Propionyl-CoA  (cytosol)
   Genes: tag:Tagg_0726

10. 2-Hydroxybutyrate:NAD+ oxidoreductase (rxn00741_c), EC 1.1.1.27
   2-Hydroxybutyrate + NAD ⇌ NADH + H+ + 2-Oxobutyrate  (cytosol)
   Genes: bpar:BN117_4125 or koe:A225_3114

11. (S)-Methylmalonyl-Coa Carboxy-Lyase (Propanoyl-Coa-Forming) (rxn00672_c), EC 4.1.1.41, 4.1.1.94, 7.2.4.3
   D-methylmalonyl-CoA + H+ → CO2 + Propionyl-CoA  (cytosol)
   Genes: kox:KOX_02550

12. Glycerone-Phosphate Phosphate-Lyase (Methylglyoxal-Forming) (rxn00748_c), EC 4.2.3.3
   Glycerone-phosphate → Phosphate + 2-Oxopropanal  (cytosol)
   Genes: koe:A225_2086

13. R02528 (rxn26078_c), EC 1.1.1.-
   NADPH + H+ + 2-Oxopropanal ⇌ Acetol + NADP  (cytosol)
   Genes: koc:AB185_10895

14. 2-Hydroxybutane-1,2,3-tricarboxylate hydro-lyase (rxn33492_c), EC 4.2.1.79
   2-Methylcitrate ⇌ H2O + cis-2-Methylaconitate  (cytosol)
   Genes: bana:BARAN1_0871

15. 2-Methylisocitrate Dehydratase (rxn33789_c), EC 4.2.1.99
   cis-2-Methylaconitate + H2O ⇌ Methylisocitrate  (cytosol)
   Genes: kox:KOX_11075 or koc:AB185_25560

16. Propane-1,2-diol:NAD+ oxidoreductase (rxn01615_c), EC 1.1.1.77
   1,2-Propanediol + NAD ⇌ NADH + H+ + L-Lactaldehyde  (cytosol)
   Genes: koc:AB185_13075

Genes: klw:DA718_05380, kox:KOX_26435, stm:STM2040, kox:KOX_01465, kox:KOX_01460, klw:DA718_17690, koe:A225_1876, kox:KOX_15975, pca:Pcar_1397, psts:E05_10490, yel:LC20_02023, koe:A225_0657, sty:STY2257, kox:KOX_11075, koc:AB185_25560, hyb:Q5W_03760, kox:KOX_08465, bpar:BN117_4125, koe:A225_3114, koe:A225_0653, rtg:NCTC13098_06494, kox:KOX_01490, kox:KOX_26440, koy:J415_07695, kox:KOX_02550, koe:A225_2086, koc:AB185_10895, bana:BARAN1_0871, tag:Tagg_0726, koc:AB185_13075